Vitamin B2 metabolism in Staphylococcus aureus subsp aureus C160
Subsystem of AGORA2 Staphylococcus aureus subsp aureus C160, a genome-scale metabolic model of Staphylococcus aureus subsp aureus C160, version 2.01. It holds 13 reactions and 12 genes.

reaction | equation | compartment | EC | gene rule | PMID
3,4-Dihydroxy-2-butanone-4-phosphate synthase | D-ribulose 5-phosphate(2-) -> 3,4-dihydroxy-2-butanone 4-phosphate + Formate + H+ | cytosol | 4.1.99.12 | 585150.3.2028_6.peg | -
riboflavin synthase | 4-(1-D-Ribitylamino)-5-aminouracil + 3,4-dihydroxy-2-butanone 4-phosphate -> 6,7-Dimethyl-8-(1-D-ribityl)lumazine + 2 H2O + phosphate | cytosol | 2.5.1.9 | 585150.3.2027_8.peg | -
riboflavin synthase | 2 6,7-Dimethyl-8-(1-D-ribityl)lumazine -> 4-(1-D-Ribitylamino)-5-aminouracil + Riboflavin | cytosol | 2.5.1.9 | 585150.3.2029_10.peg | -
Riboflavin Kinase | ATP + Riboflavin -> ADP + FMN + H+ | cytosol | 2.7.1.26 | 585150.3.2237_19_17.peg | -
FMN Adenylyltransferase | ATP + FMN + H+ -> FAD + Diphosphate | cytosol | 2.7.7.2 | 585150.3.2237_19_17.peg | -
diaminohydroxyphosphoribosylaminopryrimidine deaminase (25drapp) | 2,5-Diamino-6-(ribosylamino)-4-(3H)-pyrimidinone 5-phosphate + H2O + H+ -> 5-Amino-6-(5-phosphoribosylamino)uracil + Ammonium | cytosol | 3.5.4.26 | 585150.3.2030_2_5.peg | -
5-amino-6-(5-phosphoribosylamino)uracil reductase | 5-Amino-6-(5-phosphoribosylamino)uracil + H+ + NADPH -> 5-Amino-6-(5-phosphoribitylamino)uracil + NADP+ | cytosol | 1.1.1.193 | 585150.3.2030_2_5.peg | -
pyrimidine phosphatase | 5-Amino-6-(5-phosphoribitylamino)uracil + H2O -> 4-(1-D-Ribitylamino)-5-aminouracil + phosphate | cytosol | 3.1.3.- | 585150.3.1468.peg | -
Ferroxidase | 4 Fe2+ + 4 H+ + O2 -> 4 Fe3+ + 2 H2O | cytosol | 1.16.3.1 | SFAG_RS18805 | -
GTP cyclohydrolase II | GTP + 3 H2O -> 2,5-Diamino-6-hydroxy-4-(5-phosphoribosylamino)-pyrimidine + Formate + 2 H+ + Diphosphate | cytosol | 3.5.4.25 | 585150.3.2028_6.peg | -
diaminohydroxyphosphoribosylaminopyrimidine deaminase | 2,5-Diamino-6-hydroxy-4-(5-phosphoribosylamino)-pyrimidine + H2O + H+ -> 5-Amino-6-(5-phosphoribosylamino)uracil + Ammonium | cytosol | 3.5.4.26 | SFAG_RS16530 and SFAG_RS16530 | -
GTP diphosphokinase | ATP + GTP -> AMP + Guanosine 3-diphosphate 5-triphosphate + H+ | cytosol | 2.7.6.5 | SFAG_RS15890 or (SFAG_RS12725 or SFAG_RS07315) | -
5-Nucleotidase (dTMP) | H2O + NMN -> phosphate + N-Ribosylnicotinamide | cytosol | 3.1.3.35, 3.1.3.5, 3.1.3.89 | SFAG_RS08435 | -